Xylan Metabolism in an organism or community that the file does not name
Subsystem of SRR9221899.asm1 (Gibbons-Lab/2021_microbiome_course_data), a genome-scale metabolic model of an organism or community that the file does not name. It holds 4 reactions and 1 gene.
The model file names no subsystems; reactions are grouped by the subsystem or pathway that their identifiers have in BiGG, VMH, KEGG or MetaCyc, so a group may be only a fragment of its pathway.

1. Alpha-glucuronidase, de-branching xylan
   H2O + Xylan (4 backbone units, 1 glcur side chain) ⇌ D-Glucuronate + Xylotetraose  (cytosol)
   MetaNetX MNXR100232

2. Exo-xylosidase
   3 H2O + Xylotetraose ⇌ 4 D-Xylose  (cytosol)
   Genes: k79_100_146
   MetaNetX MNXR105258

3. Exo-xylosidase
   2 H2O + Xylotriose ⇌ 3 D-Xylose  (cytosol)
   Genes: k79_100_146
   MetaNetX MNXR105259

4. Exo-xylosidase
   H2O + Xylobiose ⇌ 2 D-Xylose  (cytosol)
   Genes: k79_100_146
   MetaNetX MNXR105260